SRR9275513.asm1 (Gibbons-Lab/2021_microbiome_course_data): Aromatic Compounds Degradation, B Ketoadipate pathway
Organism: an organism or community that the file does not name
4 reactions and 1 gene.
The model file names no subsystems; reactions are grouped by the subsystem or pathway that their identifiers have in BiGG, VMH, KEGG or MetaCyc, so a group may be only a fragment of its pathway.

reaction | equation | compartment | EC | gene rule | PMID
3-oxoadipate enol-lactone hydrolase | 5-Oxo-4,5-dihydrofuran-2-acetate + H2O => 3-Oxoadipate + H+ | cytosol | 3.1.1.24 | - | -
3-oxoadipate CoA-transferase | 3-Oxoadipate + Succinyl-CoA => 3-Oxoadipyl-CoA + Succinate | cytosol | 2.8.3.6 | - | -
Protocatechuate 3 4 dioxygenase | 3,4-Dihydroxybenzoate + O2 => Cis,cis-Butadiene-1,2,4-tricarboxylate + 2 H+ | cytosol | 1.13.11.3 | - | -
3 carboxy cis cis muconate cycloisomerase | Cis,cis-Butadiene-1,2,4-tricarboxylate + H+ => 4-Carboxymuconolactone | cytosol | 5.5.1.2 | k141_76_25 | -